A KEGG organism pathway
Organism: Mycobacterium leprae Br4923 (Prokaryotes > Bacteria > Actinomycetota > Mycobacterium)
Projected from a reference pathway through KEGG orthologs, so not all of it need apply to this organism.
Only part of this genome's gene assignments is listed here.

## Reaction sequence 1
(1) Acetyl-[acyl-carrier protein] + Malonyl-[acyl-carrier protein] => Acetoacetyl-[acp]. Acetyl-[acyl-carrier protein] + Malonyl-[acyl-carrier protein] <=> Acetoacetyl-[acp] + CO2 + Acyl-carrier protein (R04355, EC 2.3.1.-). Catalysed by fatty acid synthase, bacteria type: fas (MLBr01191).
(2) Acetoacetyl-[acp] <=> (3R)-3-Hydroxybutanoyl-[acyl-carrier protein]. (3R)-3-Hydroxybutanoyl-[acyl-carrier protein] + NADP+ <=> Acetoacetyl-[acp] + NADPH + H+ (R04533, EC 1.1.1.100, 2.3.1.-). Catalysed by 3-oxoacyl-[acyl-carrier protein] reductase: fabG4 (MLBr02565); fatty acid synthase, bacteria type: fas.
(3) (3R)-3-Hydroxybutanoyl-[acyl-carrier protein] <=> But-2-enoyl-[acyl-carrier protein]. (3R)-3-Hydroxybutanoyl-[acyl-carrier protein] <=> But-2-enoyl-[acyl-carrier protein] + H2O (R04428, EC 2.3.1.-). Catalysed by fatty acid synthase, bacteria type: fas.
(4) But-2-enoyl-[acyl-carrier protein] <=> Butyryl-[acp]. Butyryl-[acp] + NAD+ <=> But-2-enoyl-[acyl-carrier protein] + NADH + H+ (R04429, EC 2.3.1.-). Catalysed by fatty acid synthase, bacteria type: fas.
(5) Butyryl-[acp] + Malonyl-[acyl-carrier protein] => 3-Oxohexanoyl-[acp]. Butyryl-[acp] + Malonyl-[acyl-carrier protein] <=> 3-Oxohexanoyl-[acp] + CO2 + Acyl-carrier protein (R04952, EC 2.3.1.-). Catalysed by fatty acid synthase, bacteria type: fas.
(6) 3-Oxohexanoyl-[acp] <=> (3R)-3-Hydroxyhexanoyl-[acyl-carrier protein]. (3R)-3-Hydroxyhexanoyl-[acyl-carrier protein] + NADP+ <=> 3-Oxohexanoyl-[acp] + NADPH + H+ (R04953, EC 1.1.1.100, 2.3.1.-). Catalysed by 3-oxoacyl-[acyl-carrier protein] reductase: fabG4; fatty acid synthase, bacteria type: fas.
(7) (3R)-3-Hydroxyhexanoyl-[acyl-carrier protein] <=> trans-Hex-2-enoyl-[acp]. (3R)-3-Hydroxyhexanoyl-[acyl-carrier protein] <=> trans-Hex-2-enoyl-[acp] + H2O (R04954, EC 2.3.1.-). Catalysed by fatty acid synthase, bacteria type: fas.
(8) trans-Hex-2-enoyl-[acp] <=> Hexanoyl-[acp]. Hexanoyl-[acp] + NAD+ <=> trans-Hex-2-enoyl-[acp] + NADH + H+ (R04955, EC 2.3.1.-). Catalysed by fatty acid synthase, bacteria type: fas.
(9) Hexanoyl-[acp] + Malonyl-[acyl-carrier protein] => 3-Oxooctanoyl-[acp]. Hexanoyl-[acp] + Malonyl-[acyl-carrier protein] <=> 3-Oxooctanoyl-[acp] + CO2 + Acyl-carrier protein (R04957, EC 2.3.1.-). Catalysed by fatty acid synthase, bacteria type: fas.
(10) 3-Oxooctanoyl-[acp] <=> (3R)-3-Hydroxyoctanoyl-[acyl-carrier protein]. (3R)-3-Hydroxyoctanoyl-[acyl-carrier protein] + NADP+ <=> 3-Oxooctanoyl-[acp] + NADPH + H+ (R04536, EC 1.1.1.100, 2.3.1.-). Catalysed by 3-oxoacyl-[acyl-carrier protein] reductase: fabG4; fatty acid synthase, bacteria type: fas.
(11) (3R)-3-Hydroxyoctanoyl-[acyl-carrier protein] <=> trans-Oct-2-enoyl-[acp]. (3R)-3-Hydroxyoctanoyl-[acyl-carrier protein] <=> trans-Oct-2-enoyl-[acp] + H2O (R04537, EC 2.3.1.-). Catalysed by fatty acid synthase, bacteria type: fas.
(12) trans-Oct-2-enoyl-[acp] <=> Octanoyl-[acp]. Octanoyl-[acp] + NAD+ <=> trans-Oct-2-enoyl-[acp] + NADH + H+ (R04958, EC 2.3.1.-). Catalysed by fatty acid synthase, bacteria type: fas.
(13) Octanoyl-[acp] + Malonyl-[acyl-carrier protein] => 3-Oxodecanoyl-[acp]. Octanoyl-[acp] + Malonyl-[acyl-carrier protein] <=> 3-Oxodecanoyl-[acp] + CO2 + Acyl-carrier protein (R04960, EC 2.3.1.-). Catalysed by fatty acid synthase, bacteria type: fas.
(14) 3-Oxodecanoyl-[acp] <=> (3R)-3-Hydroxydecanoyl-[acyl-carrier protein]. (3R)-3-Hydroxydecanoyl-[acyl-carrier protein] + NADP+ <=> 3-Oxodecanoyl-[acp] + NADPH (R04534, EC 1.1.1.100, 2.3.1.-). Catalysed by 3-oxoacyl-[acyl-carrier protein] reductase: fabG4; fatty acid synthase, bacteria type: fas.
(15) (3R)-3-Hydroxydecanoyl-[acyl-carrier protein] <=> trans-Dec-2-enoyl-[acp]. (3R)-3-Hydroxydecanoyl-[acyl-carrier protein] <=> trans-Dec-2-enoyl-[acp] + H2O (R04535, EC 2.3.1.-). Catalysed by fatty acid synthase, bacteria type: fas.
(16) trans-Dec-2-enoyl-[acp] <=> Decanoyl-[acp]. Decanoyl-[acp] + NAD+ <=> trans-Dec-2-enoyl-[acp] + NADH + H+ (R04961, EC 2.3.1.-). Catalysed by fatty acid synthase, bacteria type: fas.
(17) Decanoyl-[acp] + Malonyl-[acyl-carrier protein] => 3-Oxododecanoyl-[acp]. Decanoyl-[acp] + Malonyl-[acyl-carrier protein] <=> 3-Oxododecanoyl-[acp] + CO2 + Acyl-carrier protein (R04963, EC 2.3.1.-). Catalysed by fatty acid synthase, bacteria type: fas.
(18) 3-Oxododecanoyl-[acp] <=> (3R)-3-Hydroxydodecanoyl-[acyl-carrier protein]. (3R)-3-Hydroxydodecanoyl-[acyl-carrier protein] + NADP+ <=> 3-Oxododecanoyl-[acp] + NADPH + H+ (R04964, EC 1.1.1.100, 2.3.1.-). Catalysed by 3-oxoacyl-[acyl-carrier protein] reductase: fabG4; fatty acid synthase, bacteria type: fas.
(19) (3R)-3-Hydroxydodecanoyl-[acyl-carrier protein] <=> trans-Dodec-2-enoyl-[acp]. (3R)-3-Hydroxydodecanoyl-[acyl-carrier protein] <=> trans-Dodec-2-enoyl-[acp] + H2O (R04965, EC 2.3.1.-). Catalysed by fatty acid synthase, bacteria type: fas.
(20) trans-Dodec-2-enoyl-[acp] <=> Dodecanoyl-[acyl-carrier protein]. Dodecanoyl-[acyl-carrier protein] + NAD+ <=> trans-Dodec-2-enoyl-[acp] + NADH + H+ (R04724, EC 2.3.1.-). Catalysed by fatty acid synthase, bacteria type: fas.
(21) Dodecanoyl-[acyl-carrier protein] + Malonyl-[acyl-carrier protein] => 3-Oxotetradecanoyl-[acp]. Dodecanoyl-[acyl-carrier protein] + Malonyl-[acyl-carrier protein] <=> 3-Oxotetradecanoyl-[acp] + CO2 + Acyl-carrier protein (R04726, EC 2.3.1.-). Catalysed by fatty acid synthase, bacteria type: fas.
(22) 3-Oxotetradecanoyl-[acp] <=> (3R)-3-Hydroxytetradecanoyl-[acyl-carrier protein]. (3R)-3-Hydroxytetradecanoyl-[acyl-carrier protein] + NADP+ <=> 3-Oxotetradecanoyl-[acp] + NADPH + H+ (R04566, EC 1.1.1.100, 2.3.1.-). Catalysed by 3-oxoacyl-[acyl-carrier protein] reductase: fabG4; fatty acid synthase, bacteria type: fas.
(23) (3R)-3-Hydroxytetradecanoyl-[acyl-carrier protein] <=> trans-Tetradec-2-enoyl-[acp]. (3R)-3-Hydroxytetradecanoyl-[acyl-carrier protein] <=> trans-Tetradec-2-enoyl-[acp] + H2O (R04568, EC 2.3.1.-). Catalysed by fatty acid synthase, bacteria type: fas.
(24) trans-Tetradec-2-enoyl-[acp] <=> Tetradecanoyl-[acp]. Tetradecanoyl-[acp] + NAD+ <=> trans-Tetradec-2-enoyl-[acp] + NADH + H+ (R04966, EC 2.3.1.-). Catalysed by fatty acid synthase, bacteria type: fas.
(25) Tetradecanoyl-[acp] + Malonyl-[acyl-carrier protein] => 3-Oxohexadecanoyl-[acp]. Tetradecanoyl-[acp] + Malonyl-[acyl-carrier protein] <=> 3-Oxohexadecanoyl-[acp] + CO2 + Acyl-carrier protein (R04968, EC 2.3.1.-). Catalysed by fatty acid synthase, bacteria type: fas.
(26) 3-Oxohexadecanoyl-[acp] <=> (3R)-3-Hydroxypalmitoyl-[acyl-carrier protein]. (3R)-3-Hydroxypalmitoyl-[acyl-carrier protein] + NADP+ <=> 3-Oxohexadecanoyl-[acp] + NADPH + H+ (R04543, EC 1.1.1.100, 2.3.1.-). Catalysed by 3-oxoacyl-[acyl-carrier protein] reductase: fabG4; fatty acid synthase, bacteria type: fas.
(27) (3R)-3-Hydroxypalmitoyl-[acyl-carrier protein] <=> trans-Hexadec-2-enoyl-[acp]. (3R)-3-Hydroxypalmitoyl-[acyl-carrier protein] <=> trans-Hexadec-2-enoyl-[acp] + H2O (R04544, EC 2.3.1.-). Catalysed by fatty acid synthase, bacteria type: fas.
(28) trans-Hexadec-2-enoyl-[acp] <=> Hexadecanoyl-[acp]. Hexadecanoyl-[acp] + NAD+ <=> trans-Hexadec-2-enoyl-[acp] + NADH + H+ (R04969, EC 2.3.1.-). Catalysed by fatty acid synthase, bacteria type: fas.

## Reaction sequence 2
(1) Acetyl-CoA <=> Malonyl-CoA. ATP + Acetyl-CoA + HCO3- <=> ADP + Orthophosphate + Malonyl-CoA (R00742, EC 6.4.1.2). Catalysed by acetyl-CoA carboxylase biotin carboxyl carrier protein: MLBr00802; acetyl-CoA/propionyl-CoA/long-chain acyl-CoA carboxylase, biotin carboxylase, biotin carboxyl carrier protein: bccA (MLBr00726); acetyl-CoA/propionyl-CoA carboxylase carboxyl transferase subunit: MLBr01657.
(2) Malonyl-CoA => Malonyl-[acyl-carrier protein]. Malonyl-CoA + Acyl-carrier protein <=> CoA + Malonyl-[acyl-carrier protein] (R01626, EC 2.3.1.39, 2.3.1.-). Catalysed by [acyl-carrier-protein] S-malonyltransferase: fabD (MLBr01653); fatty acid synthase, bacteria type: fas.
(3) From the substrate of step 1: Acetyl-CoA => Acetyl-[acyl-carrier protein]. Acetyl-CoA + Acyl-carrier protein <=> CoA + Acetyl-[acyl-carrier protein] (R01624, EC 2.3.1.-). Catalysed by fatty acid synthase, bacteria type: fas.
(4) Acetyl-[acyl-carrier protein] + Malonyl-[acyl-carrier protein] => Acetoacetyl-[acp]. Reaction R04355 (fas), as in step 1 of reaction sequence 1.

## Further reactions
Hexadecanoic acid => Palmitoyl-CoA. ATP + Hexadecanoic acid + CoA <=> AMP + Palmitoyl-CoA + Diphosphate (R01280, EC 6.2.1.3). Catalysed by long-chain-fatty-acid---CoA ligase: MLBr00887.
3-Oxoacyl-[acyl-carrier protein] <=> (3R)-3-Hydroxyacyl-[acyl-carrier protein]. (3R)-3-Hydroxyacyl-[acyl-carrier protein] + NADP+ <=> 3-Oxoacyl-[acyl-carrier protein] + NADPH + H+ (R02767, EC 1.1.1.100). Catalysed by 3-oxoacyl-[acyl-carrier protein] reductase: fabG4.
Hexadecanoyl-[acp] + Malonyl-[acyl-carrier protein] => 3-Oxostearoyl-[acp]. Hexadecanoyl-[acp] + Malonyl-[acyl-carrier protein] <=> 3-Oxostearoyl-[acp] + Acyl-carrier protein + CO2 (R07762, EC 2.3.1.-). Catalysed by fatty acid synthase, bacteria type: fas.
3-Oxostearoyl-[acp] <=> (3R)-3-Hydroxyoctadecanoyl-[acyl-carrier protein]. 3-Oxostearoyl-[acp] + NADPH + H+ <=> (3R)-3-Hydroxyoctadecanoyl-[acyl-carrier protein] + NADP+ (R07763, EC 1.1.1.100, 2.3.1.-). Catalysed by 3-oxoacyl-[acyl-carrier protein] reductase: fabG4; fatty acid synthase, bacteria type: fas.
(3R)-3-Hydroxyoctadecanoyl-[acyl-carrier protein] <=> (2E)-Octadecenoyl-[acp]. (3R)-3-Hydroxyoctadecanoyl-[acyl-carrier protein] <=> (2E)-Octadecenoyl-[acp] + H2O (R07764, EC 2.3.1.-). Catalysed by fatty acid synthase, bacteria type: fas.
(2E)-Octadecenoyl-[acp] <=> Octadecanoyl-[acyl-carrier protein]. (2E)-Octadecenoyl-[acp] + NADH + H+ <=> Octadecanoyl-[acyl-carrier protein] + NAD+ (R07765, EC 2.3.1.-). Catalysed by fatty acid synthase, bacteria type: fas.
Octadecanoyl-[acyl-carrier protein] => Oleoyl-[acyl-carrier protein]. Octadecanoyl-[acyl-carrier protein] + 2 Reduced ferredoxin + Oxygen + 2 H+ <=> Oleoyl-[acyl-carrier protein] + 2 Oxidized ferredoxin + 2 H2O (R03370, EC 1.14.19.2). Catalysed by acyl-[acyl-carrier protein] desaturase: desA1 (MLBr02185); acyl-[acyl-carrier protein] desaturase: desA2 (MLBr01952).
Hexadecanoyl-[acp] => Hexadecenoyl-[acyl-carrier protein]. Hexadecanoyl-[acp] + 2 Reduced ferredoxin + Oxygen + 2 H+ <=> Hexadecenoyl-[acyl-carrier protein] + 2 Oxidized ferredoxin + 2 H2O (R08161, EC 1.14.19.2). Catalysed by acyl-[acyl-carrier protein] desaturase: desA1; acyl-[acyl-carrier protein] desaturase: desA2.
Hexadecanoyl-[acp] => Palmitoyl-CoA. Hexadecanoyl-[acp] + CoA <=> Palmitoyl-CoA + Acyl-carrier protein (R10700, EC 2.3.1.-). Catalysed by fatty acid synthase, bacteria type: fas.
Long-chain fatty acid => Long-chain acyl-CoA. ATP + Long-chain fatty acid + CoA <=> AMP + Diphosphate + Long-chain acyl-CoA (R00390, EC 6.2.1.3). Catalysed by long-chain-fatty-acid---CoA ligase: MLBr00887.
Malonyl-CoA + Acetyl-CoA => Long-chain acyl-CoA. Acetyl-CoA + n Malonyl-CoA + n NADPH + n NADH + 2n H+ <=> Long-chain acyl-CoA + n CoA + n CO2 + n NADP+ + n NAD+ + n H2O (R12328, EC 2.3.1.-). Catalysed by fatty acid synthase, bacteria type: fas.

Name of this pathway: Fatty acid biosynthesis - Mycobacterium leprae Br4923
KEGG pathway mlb00061
Class: Metabolism > Lipid metabolism

## Modules complete in this genome
beta-Oxidation, acyl-CoA synthesis (M00086)
Fatty acid biosynthesis, initiation (M00082)
Fatty acid biosynthesis, elongation (M00083)
